Path2Models BMID000000142551: Taurine and hypotaurine metabolism
Organism: Escherichia coli O104:H4 (strain 2009EL-2050)
8 reactions and 11 genes.
The model assigns no subsystems; reactions are grouped by the KEGG pathway of their KEGG reaction, so a group may be only a fragment of its pathway. Arrows are two-way because the pipeline did not curate directions.

reaction | equation | compartment | EC | gene rule | PMID
MNXR4502_i: acetyl-CoA:phosphate acetyltransferase | CoA + acetyl phosphate(2-) ⇌ acetyl-CoA(4-) + phosphate | intracellular | 2.3.1.8 | O3M_07960 or O3M_07205 | -
MNXR3211_i: 3-Sulfo-L-alanine carboxy-lyase (taurine-forming) | H(+) + L-cysteate(1-) ⇌ CO(2) + taurine | intracellular | 4.1.1.-, 4.1.1.15, 4.1.1.29 | O3M_01340 or O3M_12995 | -
MNXR4987_i: Taurine, 2-oxoglutarate:O2 oxidoreductase (sulfite-forming) | CO(2) + ammonioacetaldehyde + succinate(2-) + HSO(3)(-) ⇌ 2-oxoglutarate + taurine + dioxygen | intracellular | 1.14.11.17 | O3M_19635 | -
MNXR32818_i: L-glutamate:NAD+ oxidoreductase (deaminating) | H2O + NAD(+) + L-glutamate ⇌ H(+) + NADH(2-) + NH4(+) + 2-oxoglutarate | intracellular | 1.4.1.2, 1.4.1.3, 1.4.1.4 | O3M_11135 or O3M_02920 or O3M_02925 | -
MNXR621_i: L-Alanine:NAD+ oxidoreductase (deaminating) | H2O + L-alanine zwitterion + NAD(+) ⇌ H(+) + NADH(2-) + NH4(+) + pyruvate | intracellular | 1.4.1.1 | O3M_08000 | -
MNXR59275_i: (5-L-glutamyl)-peptide:taurine 5-glutamyltransferase | taurine + (5-L-Glutamyl)-peptide ⇌ a peptide + 5-Glutamyl-taurine | intracellular | 2.3.2.2 | O3M_01875 | -
MNXR215_i: 3-Sulfino-L-alanine carboxy-lyase | H(+) + 3-sulfino-L-alanine ⇌ CO(2) + hypotaurine zwitterion | intracellular | 4.1.1.15, 4.1.1.29 | O3M_01340 or O3M_12995 | -
MNXR390_i: ATP:acetate phosphotransferase | acetyl phosphate(2-) + ADP ⇌ acetate + ATP | intracellular | 2.7.2.1, 2.7.2.15 | O3M_07965 | -